One subsystem of Nostoc-punctiforme (paromita98/RECONSTRUCTION-OF-GENOME-SCALE-METABOLIC-MODEL), a genome-scale metabolic model of Nostoc punctiforme: 26 reactions and 8 genes.

- H2O + NADP + 2,5-Dioxopentanoate <-> 2 H+ + 2-Oxoglutarate + NADPH in the cytosol. 2,5-dioxopentanoate:NADP+ 5-oxidoreductase (EC 1.2.1.26), encoded by NC_010628_1_1438451_1439875 or NC_010628_1_5750450_5749086 or NC_010628_1_6551287_6552795 or NC_010628_1_981508_982773. KEGG R00264; MetaNetX MNXR106443.
- H2O + NAD + Acetaldehyde -> 2 H+ + NADH + Acetate in the cytosol. Acetaldehyde:NAD+ oxidoreductase (EC 1.2.1.3, 1.1.1.70), encoded by NC_010628_1_1438406_1439881 or NC_010628_1_6551287_6552795 or NC_010628_1_981508_982773. KEGG R00710; MetaNetX MNXR95749.
- ATP + CoA + Acetate -> PPi + H+ + AMP + Acetyl-CoA in the cytosol. Acetate:CoA ligase (AMP-forming) (EC 6.2.1.1), encoded by NC_010628_1_7747440_7745488. KEGG R00235; MetaNetX MNXR95413.
- ATP + Acetate -> PPi + Acetyl adenylate in the cytosol. ATP:acetate adenylyltransferase (EC 6.2.1.1), encoded by NC_010628_1_7747440_7745488. KEGG R00316; MetaNetX MNXR105307.
- CoA + Acetyl adenylate -> H+ + AMP + Acetyl-CoA in the cytosol. acetyl adenylate:CoA acetyltransferase (EC 6.2.1.1), encoded by NC_010628_1_7747440_7745488. KEGG R00236; MetaNetX MNXR105304.
- 2 H+ + NADH + beta-Alanine <-> H2O + NAD + 3-Aminopropanal in the cytosol. 3-aminopropanal:NAD+ oxidoreductase (EC 1.2.1.3, 1.1.1.70), encoded by NC_010628_1_1438406_1439881 or NC_010628_1_6551287_6552795 or NC_010628_1_981508_982773. KEGG R00904; MetaNetX MNXR95748.
- H2O + NAD + D-Glyceraldehyde -> 2 H+ + NADH + Glycerate in the cytosol. D-Glyceraldehyde:NAD+ oxidoreductase (EC 1.2.1.3, 1.1.1.70), encoded by NC_010628_1_1438439_1439884 or NC_010628_1_6551287_6552795 or NC_010628_1_981508_982773. KEGG R01752; MetaNetX MNXR100310.
- H2O + NADP + 4-Aminobutanal -> 2 H+ + NADPH + GABA in the cytosol. 4-Aminobutyraldehyde:NAD+ oxidoreductase (EC 1.2.1.3, 1.1.1.70), encoded by NC_010628_1_1438439_1439884 or NC_010628_1_6551287_6552795 or NC_010628_1_981508_982773. KEGG R01986; MetaNetX MNXR94991.
- H2O + NAD + 4-Aminobutanal -> 2 H+ + NADH + GABA in the cytosol. 4-aminobutanal:NAD+ 1-oxidoreductase (EC 1.2.1.3, 1.1.1.70), encoded by NC_010628_1_1438439_1439884 or NC_010628_1_6551287_6552795 or NC_010628_1_981508_982773. KEGG R02549; MetaNetX MNXR95191.
- H2O + NAD + Indoleacetaldehyde <-> 2 H+ + NADH + Indoleacetate in the cytosol. Indole-3-acetaldehyde:NAD+ oxidoreductase (EC 1.2.1.3, 1.1.1.70), encoded by NC_010628_1_1438439_1439884 or NC_010628_1_6551287_6552795 or NC_010628_1_981508_982773. KEGG R02678; MetaNetX MNXR95744.
- H2O + NAD + 2-Propyn-1-al <-> 2 H+ + NADH + Propynoate in the cytosol. 2-Propyn-1-al:NAD+ oxidoreductase (EC 1.2.1.3, 1.1.1.70), encoded by NC_010628_1_1438439_1439884 or NC_010628_1_6551287_6552795 or NC_010628_1_981508_982773. KEGG R02940; MetaNetX MNXR107839.
- 2 H2O + NAD + Glucurone -> 3 H+ + NADH + D-Glucarate in the cytosol. D-Glucuronolactone:NAD+ oxidoreductase (EC 1.2.1.3, 1.1.1.70), encoded by NC_010628_1_1438439_1439884 or NC_010628_1_6551287_6552795 or NC_010628_1_981508_982773. KEGG R02957; MetaNetX MNXR95753.
- H2O + NAD + 4-Trimethylammoniobutanal <-> 2 H+ + NADH + gamma-butyrobetaine in the cytosol. 4-Trimethylammoniobutanal:NAD+ 1-oxidoreductase (EC 1.2.1.3, 1.1.1.70), encoded by NC_010628_1_1438448_1439881 or NC_010628_1_5750450_5749086 or NC_010628_1_6551287_6552795 or NC_010628_1_981508_982773. KEGG R03283; MetaNetX MNXR108074.
- H2O + NAD + Protocatechuatealdehyde <-> 2 H+ + NADH + Homoprotocatechuate in the cytosol. 3,4-Dihydroxyphenylacetaldehyde:NAD+ oxidoreductase (EC 1.2.1.3, 1.1.1.70), encoded by NC_010628_1_1438448_1439881 or NC_010628_1_6551287_6552795 or NC_010628_1_981508_982773. KEGG R03300; MetaNetX MNXR94831.
- H2O + NAD + 3-Oxo-2-methylpropanoate <-> 2 H+ + NADH + Methylmalonate in the cytosol. (S)-Methylmalonate semialdehyde:NAD+ oxidoreductase (EC 1.2.1.3, 1.1.1.70), encoded by NC_010628_1_1438439_1439884 or NC_010628_1_6551287_6552795 or NC_010628_1_981508_982773.
- H2O + NAD + Imidazole acetaldehyde <-> 2 H+ + NADH + 4-Imidazoleacetate in the cytosol. Imidazole acetaldehyde:NAD+ oxidoreductase (EC 1.2.1.3, 1.1.1.70), encoded by NC_010628_1_1438439_1439884 or NC_010628_1_6551287_6552795 or NC_010628_1_981508_982773. KEGG R04065; MetaNetX MNXR95745.
- H2O + NAD + 3alpha,7alpha-Dihydroxy-5beta-cholestan-26-al <-> 2 H+ + NADH + 3alpha,7alpha-Dihydroxy-5beta-cholestanate in the cytosol. 3alpha,7alpha-Dihydroxy-5beta-cholestan-26-al:NAD+ oxidoreductase (EC 1.2.1.3, 1.1.1.70), encoded by NC_010628_1_1438439_1439884 or NC_010628_1_6551287_6552795 or NC_010628_1_981508_982773. KEGG R04506; MetaNetX MNXR108934.
- H2O + NAD + 3,4-Dihydroxymandelaldehyde <-> 2 H+ + NADH + Dihydroxymandelic acid in the cytosol. 3,4-Dihydroxymandelaldehyde:NAD+ oxidoreductase (EC 1.2.1.3, 1.1.1.70), encoded by NC_010628_1_1438406_1439881 or NC_010628_1_6551287_6552795 or NC_010628_1_981508_982773. KEGG R04882; MetaNetX MNXR109188.
- H2O + NAD + 3-Methoxy-4-hydroxyphenylglycolaldehyde <-> 2 H+ + NADH + Vanillylmandelic acid in the cytosol. 3-Methoxy-4-hydroxyphenylglycolaldehyde:NAD+ oxidoreductase (EC 1.2.1.3, 1.1.1.70), encoded by NC_010628_1_1438406_1439881 or NC_010628_1_6551287_6552795 or NC_010628_1_981508_982773. KEGG R04891; MetaNetX MNXR109196.
- H2O + NAD + 5-Hydroxyindoleacetaldehyde <-> 2 H+ + NADH + 5-Hydroxyindoleacetate in the cytosol. 5-Hydroxyindoleacetaldehyde:NAD+ oxidoreductase (EC 1.2.1.3, 1.1.1.70), encoded by NC_010628_1_1438439_1439884 or NC_010628_1_6551287_6552795 or NC_010628_1_981508_982773. KEGG R04903; MetaNetX MNXR109205.
- H2O + NAD + N4-Acetylaminobutanal <-> 2 H+ + NADH + 4-Acetamidobutanoate in the cytosol. N4-Acetylaminobutanal:NAD+ oxidoreductase (EC 1.2.1.3, 1.1.1.70), encoded by NC_010628_1_1438439_1439884 or NC_010628_1_6551287_6552795 or NC_010628_1_981508_982773. KEGG R05050; MetaNetX MNXR101805.
- H2O + NAD + 2-Chloroethanal <-> 2 H+ + NADH + Chloroacetic acid in the cytosol. Chloroacetaldehyde:NAD+ oxidoreductase (EC 1.2.1.3, 1.1.1.70), encoded by NC_010628_1_1438439_1439884 or NC_010628_1_6551287_6552795 or NC_010628_1_981508_982773. KEGG R05286; MetaNetX MNXR109457.
- H2O + NAD + Perillaldehyde <-> 2 H+ + NADH + Perillic acid in the cytosol. Aldehyde:NAD+ oxidoreductase (EC 1.2.1.3, 1.1.1.70), encoded by NC_010628_1_1438439_1439884 or NC_010628_1_6551287_6552795 or NC_010628_1_981508_982773. KEGG R06366; MetaNetX MNXR110183.
- H2O + NAD + octanal <-> 2 H+ + NADH + octanoate in the cytosol. 1-octanal dehydrogenase (NAD+) (EC 1.2.1.3, 1.1.1.70), encoded by NC_010628_1_1438439_1439884 or NC_010628_1_6551287_6552795 or NC_010628_1_981508_982773. MetaNetX MNXR95760.
- H2O + NAD + 1-Octanal <-> 2 H+ + NADH + octanoate in the cytosol. fatty aldehyde dehydrogenase (EC 1.2.1.3, 1.1.1.70), encoded by NC_010628_1_1438439_1439884 or NC_010628_1_6551287_6552795 or NC_010628_1_981508_982773.
- H2O + NAD + 3-Butyn-1-al <-> 2 H+ + NADH + 3-Butynoate in the cytosol. 3-Butyn-1-al:NAD+ oxidoreductase (EC 1.2.1.3, 1.1.1.70), encoded by NC_010628_1_1438439_1439884 or NC_010628_1_6551287_6552795 or NC_010628_1_981508_982773.

Subsystem: ethanol degradation III